One subsystem of SRR9205841.asm1 (Gibbons-Lab/2021_microbiome_course_data), a genome-scale metabolic model of an organism or community that the file does not name: 10 reactions and 41 genes.
The model file names no subsystems; reactions are grouped by the subsystem or pathway that their identifiers have in BiGG, VMH, KEGG or MetaCyc, so a group may be only a fragment of its pathway.

reaction | equation | compartment | EC | gene rule | PMID
Alanine racemase | L-Alanine ⇌ D-Alanine | cytosol | 5.1.1.1 | k141_113_195 or k141_225_255 or k141_259_36 or k141_35_79 or k141_400_13 or k141_453_432 or k141_512_17 or k141_91_80 | -
D-Amino acid dehydrogenase | D-Alanine + FAD + H2O → FADH2 + Ammonium + Pyruvate | cytosol | 1.4.99.1 | k141_453_431 | -
L-alanine transaminase | 2-Oxoglutarate + L-Alanine ⇌ L-Glutamate + Pyruvate | cytosol | 2.6.1.2 | k141_167_200 or k141_226_156 or k141_273_5 or k141_443_363 or k141_44_11 or k141_529_130 or k141_532_401 | -
Aspartate transaminase | 2-Oxoglutarate + L-Aspartate ⇌ L-Glutamate + Oxaloacetate | cytosol | 2.6.1.1 | k141_10_57 or k141_167_200 or k141_226_156 or k141_273_5 or k141_279_127 or k141_400_14 or k141_443_363 or k141_450_336 or k141_467_166 or k141_512_14 or k141_529_130 or k141_85_30 | -
L-asparaginase | L-Asparagine + H2O → L-Aspartate + Ammonium | periplasm | 3.5.1.1, 3.5.1.38, 3.5.5.4 | k141_13_483 or k141_362_5 or k141_91_75 | -
L-asparaginase | L-Asparagine + H2O → L-Aspartate + Ammonium | cytosol | 3.5.1.1, 3.5.1.38, 3.5.5.4 | k141_13_483 or k141_310_80 or k141_361_14 or k141_362_5 or k141_450_79 or k141_467_86 or k141_91_75 | -
Asparagine synthase (glutamine-hydrolysing) | L-Aspartate + ATP + L-Glutamine + H2O → AMP + L-Asparagine + L-Glutamate + H+ + Diphosphate | cytosol | 6.3.5.4 | k141_212_16 or k141_310_80 or k141_450_105 or k141_532_460 | -
Asparagine synthetase | L-Aspartate + ATP + Ammonium → AMP + L-Asparagine + H+ + Diphosphate | cytosol | 6.3.1.1, 6.3.5.4 | k141_13_483 or k141_260_14 or k141_263_12 or k141_397_196 or k141_532_460 | -
L-aspartate oxidase | L-Aspartate + H2O + O2 → Hydrogen peroxide + Ammonium + Oxaloacetate | cytosol | 1.4.3.16, 1.4.3.2 | k141_38_26 or k141_404_28 | -
L-aspartase | L-Aspartate → Fumarate + Ammonium | cytosol | 4.3.1.1 | k141_13_485 or k141_189_164 or k141_56_7 | -

Genes: k141_113_195, k141_225_255, k141_259_36, k141_35_79, k141_400_13, k141_453_432, k141_512_17, k141_91_80, k141_167_200, k141_226_156, k141_273_5, k141_443_363, k141_44_11, k141_529_130, k141_532_401, k141_13_483, k141_310_80, k141_361_14, k141_362_5, k141_450_79, k141_467_86, k141_91_75, k141_212_16, k141_450_105, k141_532_460, k141_260_14, k141_263_12, k141_397_196, k141_38_26, k141_404_28, k141_13_485, k141_189_164, k141_56_7, k141_10_57, k141_279_127, k141_400_14, k141_450_336, k141_467_166, k141_512_14, k141_85_30, k141_453_431

Subsystem: Alanine and Aspartate Metabolism